iRC1080-Chapman2 (AaronGao95/MNA): Glycerolipid metabolism (part 3 of 4)
Organism: an organism or community that the file does not name
348 reactions and 49 genes.

- 1,2-Diacyl-sn-glycerol (1-octadecanoyl,2-(9Z)-octadecenoyl, 18:0/18:1(9Z)) + pinolenyl-coa -> Coenzyme A + Triacylglycerol (18:0/18:1(9Z)/18:3(5Z,9Z,12Z)) in the cytosol. acyl-CoA: diacylglycerol acyltransferase (18:3(5Z,9Z,12Z)), encoded by CRv4_Au5.s1.g1886.t1 or CRv4_Au5.s12.g4218.t1 or CRv4_Au5.s3.g11242.t1.
- H2O + Triacylglycerol (18:0/18:1(9Z)/18:3(5Z,9Z,12Z)) -> 1,2-Diacyl-sn-glycerol (1-octadecanoyl,2-(9Z)-octadecenoyl, 18:0/18:1(9Z)) + H+ + pinolenic acid (18:3(5Z,9Z,12Z)) in the cytosol. triacylglycerol acylhydrolase (18:0/18:1(9Z)/18:3(5Z,9Z,12Z)), encoded by CRv4_Au5.s1.g1020.t1 or CRv4_Au5.s1.g2116.t1 or CRv4_Au5.s14.g5292.t1 or CRv4_Au5.s14.g5372.t1 or CRv4_Au5.s2.g9351.t1 or CRv4_Au5.s3.g11014.t1 or CRv4_Au5.s5.g12039.t1 or CRv4_Au5.s6.g12901.t1 or CRv4_Au5.s7.g13939.t1 or CRv4_Au5.s27.g10015.t1.
- 1,2-Diacyl-sn-glycerol (1-octadecanoyl,2-(9Z)-octadecenoyl, 18:0/18:1(9Z)) + coniferonyl-coa -> Coenzyme A + Triacylglycerol (18:0/18:1(9Z)/18:4(5Z,9Z,12Z,15Z)) in the cytosol. acyl-CoA: diacylglycerol acyltransferase (18:4(5Z,9Z,12Z,15Z)), encoded by CRv4_Au5.s1.g1886.t1 or CRv4_Au5.s12.g4218.t1 or CRv4_Au5.s3.g11242.t1.
- H2O + Triacylglycerol (18:0/18:1(9Z)/18:4(5Z,9Z,12Z,15Z)) -> 1,2-Diacyl-sn-glycerol (1-octadecanoyl,2-(9Z)-octadecenoyl, 18:0/18:1(9Z)) + coniferonic acid (18:4(5Z,9Z,12Z,15Z)) in the cytosol. triacylglycerol acylhydrolase (18:0/18:1(9Z)/18:4(5Z,9Z,12Z,15Z)), encoded by CRv4_Au5.s1.g1020.t1 or CRv4_Au5.s1.g2116.t1 or CRv4_Au5.s14.g5292.t1 or CRv4_Au5.s14.g5372.t1 or CRv4_Au5.s2.g9351.t1 or CRv4_Au5.s3.g11014.t1 or CRv4_Au5.s5.g12039.t1 or CRv4_Au5.s6.g12901.t1 or CRv4_Au5.s7.g13939.t1 or CRv4_Au5.s27.g10015.t1.
- 1,2-Diacyl-sn-glycerol (1-octadecanoyl,2-(9Z)-octadecenoyl, 18:0/18:1(9Z)) + H2O -> H+ + 1-monoacylglycerol (18:0) + octadecenoate (18:1(9Z)) in the cytosol. 1,2-diacyl-sn-glycerol acylhydrolase (18:0/18:1(9Z)), encoded by CRv4_Au5.s1.g1020.t1 or CRv4_Au5.s1.g2116.t1 or CRv4_Au5.s14.g5292.t1 or CRv4_Au5.s14.g5372.t1 or CRv4_Au5.s2.g9351.t1 or CRv4_Au5.s3.g11014.t1 or CRv4_Au5.s5.g12039.t1 or CRv4_Au5.s6.g12901.t1 or CRv4_Au5.s7.g13939.t1 or CRv4_Au5.s27.g10015.t1.
- H2O + 1-monoacylglycerol (18:0) -> Glycerol + H+ + octadecanoate (n-C18:0) in the cytosol. 1-acylglycerol acylhydrolase (18:0), encoded by CRv4_Au5.s1.g1537.t1 or CRv4_Au5.s1.g1743.t1.
- ATP + Coenzyme A + octadecanoate (n-C18:0) -> AMP + octadecanoyl-coa + Diphosphate in the cytosol. long-chain acyl-CoA synthetase (18:0) (EC 6.2.1.3), encoded by CRv4_Au5.s12.g3222.t1 or CRv4_Au5.s13.g4399.t1 or CRv4_Au5.s3.g10787.t1.
- 1,2-Diacyl-sn-glycerol (1,2-di-(11Z)-octadecenoyl, 18:1(11Z)/18:1(11Z)) + octadecanoyl-coa -> Coenzyme A + Triacylglycerol (18:1(11Z)/18:1(11Z)/18:0) in the cytosol. acyl-CoA: diacylglycerol acyltransferase (18:0), encoded by CRv4_Au5.s1.g1886.t1 or CRv4_Au5.s12.g4218.t1 or CRv4_Au5.s3.g11242.t1.
- H2O + Triacylglycerol (18:1(11Z)/18:1(11Z)/18:0) -> 1,2-Diacyl-sn-glycerol (1,2-di-(11Z)-octadecenoyl, 18:1(11Z)/18:1(11Z)) + H+ + octadecanoate (n-C18:0) in the cytosol. triacylglycerol acylhydrolase (18:1(11Z)/18:1(11Z)/18:0), encoded by CRv4_Au5.s1.g1020.t1 or CRv4_Au5.s1.g2116.t1 or CRv4_Au5.s14.g5292.t1 or CRv4_Au5.s14.g5372.t1 or CRv4_Au5.s2.g9351.t1 or CRv4_Au5.s3.g11014.t1 or CRv4_Au5.s5.g12039.t1 or CRv4_Au5.s6.g12901.t1 or CRv4_Au5.s7.g13939.t1 or CRv4_Au5.s27.g10015.t1.
- 1,2-Diacyl-sn-glycerol (1,2-di-(11Z)-octadecenoyl, 18:1(11Z)/18:1(11Z)) + Palmitoyl-CoA (n-C16:0CoA) -> Coenzyme A + Triacylglycerol (18:1(11Z)/18:1(11Z)/16:0) in the cytosol. acyl-CoA: diacylglycerol acyltransferase (16:0), encoded by CRv4_Au5.s1.g1886.t1 or CRv4_Au5.s12.g4218.t1 or CRv4_Au5.s3.g11242.t1.
- H2O + Triacylglycerol (18:1(11Z)/18:1(11Z)/16:0) -> 1,2-Diacyl-sn-glycerol (1,2-di-(11Z)-octadecenoyl, 18:1(11Z)/18:1(11Z)) + H+ + Hexadecanoate (n-C16:0) in the cytosol. triacylglycerol acylhydrolase (18:1(11Z)/18:1(11Z)/16:0), encoded by CRv4_Au5.s1.g1020.t1 or CRv4_Au5.s1.g2116.t1 or CRv4_Au5.s14.g5292.t1 or CRv4_Au5.s14.g5372.t1 or CRv4_Au5.s2.g9351.t1 or CRv4_Au5.s3.g11014.t1 or CRv4_Au5.s5.g12039.t1 or CRv4_Au5.s6.g12901.t1 or CRv4_Au5.s7.g13939.t1 or CRv4_Au5.s27.g10015.t1.
- 1,2-Diacyl-sn-glycerol (1,2-di-(11Z)-octadecenoyl, 18:1(11Z)/18:1(11Z)) + (11Z)-octadecenoyl-coa -> Coenzyme A + Triacylglycerol (18:1(11Z)/18:1(11Z)/18:1(11Z)) in the cytosol. acyl-CoA: diacylglycerol acyltransferase (18:1(11Z)), encoded by CRv4_Au5.s1.g1886.t1 or CRv4_Au5.s12.g4218.t1 or CRv4_Au5.s3.g11242.t1.
- H2O + Triacylglycerol (18:1(11Z)/18:1(11Z)/18:1(11Z)) -> 1,2-Diacyl-sn-glycerol (1,2-di-(11Z)-octadecenoyl, 18:1(11Z)/18:1(11Z)) + H+ + octadecenoate (18:1(11Z)) in the cytosol. triacylglycerol acylhydrolase (18:1(11Z)/18:1(11Z)/18:1(11Z)), encoded by CRv4_Au5.s1.g1020.t1 or CRv4_Au5.s1.g2116.t1 or CRv4_Au5.s14.g5292.t1 or CRv4_Au5.s14.g5372.t1 or CRv4_Au5.s2.g9351.t1 or CRv4_Au5.s3.g11014.t1 or CRv4_Au5.s5.g12039.t1 or CRv4_Au5.s6.g12901.t1 or CRv4_Au5.s7.g13939.t1 or CRv4_Au5.s27.g10015.t1.
- 1,2-Diacyl-sn-glycerol (1,2-di-(11Z)-octadecenoyl, 18:1(11Z)/18:1(11Z)) + (9Z)-octadecenoyl-coa -> Coenzyme A + Triacylglycerol (18:1(11Z)/18:1(11Z)/18:1(9Z)) in the cytosol. acyl-CoA: diacylglycerol acyltransferase (18:1(9Z)), encoded by CRv4_Au5.s1.g1886.t1 or CRv4_Au5.s12.g4218.t1 or CRv4_Au5.s3.g11242.t1.
- H2O + Triacylglycerol (18:1(11Z)/18:1(11Z)/18:1(9Z)) -> 1,2-Diacyl-sn-glycerol (1,2-di-(11Z)-octadecenoyl, 18:1(11Z)/18:1(11Z)) + H+ + octadecenoate (18:1(9Z)) in the cytosol. triacylglycerol acylhydrolase (18:1(11Z)/18:1(11Z)/18:1(9Z)), encoded by CRv4_Au5.s1.g1020.t1 or CRv4_Au5.s1.g2116.t1 or CRv4_Au5.s14.g5292.t1 or CRv4_Au5.s14.g5372.t1 or CRv4_Au5.s2.g9351.t1 or CRv4_Au5.s3.g11014.t1 or CRv4_Au5.s5.g12039.t1 or CRv4_Au5.s6.g12901.t1 or CRv4_Au5.s7.g13939.t1 or CRv4_Au5.s27.g10015.t1.
- 1,2-Diacyl-sn-glycerol (1,2-di-(11Z)-octadecenoyl, 18:1(11Z)/18:1(11Z)) + pinolenyl-coa -> Coenzyme A + Triacylglycerol (18:1(11Z)/18:1(11Z)/18:3(5Z,9Z,12Z)) in the cytosol. acyl-CoA: diacylglycerol acyltransferase (18:3(5Z,9Z,12Z)), encoded by CRv4_Au5.s1.g1886.t1 or CRv4_Au5.s12.g4218.t1 or CRv4_Au5.s3.g11242.t1.
- H2O + Triacylglycerol (18:1(11Z)/18:1(11Z)/18:3(5Z,9Z,12Z)) -> 1,2-Diacyl-sn-glycerol (1,2-di-(11Z)-octadecenoyl, 18:1(11Z)/18:1(11Z)) + H+ + pinolenic acid (18:3(5Z,9Z,12Z)) in the cytosol. triacylglycerol acylhydrolase (18:1(11Z)/18:1(11Z)/18:3(5Z,9Z,12Z)), encoded by CRv4_Au5.s1.g1020.t1 or CRv4_Au5.s1.g2116.t1 or CRv4_Au5.s14.g5292.t1 or CRv4_Au5.s14.g5372.t1 or CRv4_Au5.s2.g9351.t1 or CRv4_Au5.s3.g11014.t1 or CRv4_Au5.s5.g12039.t1 or CRv4_Au5.s6.g12901.t1 or CRv4_Au5.s7.g13939.t1 or CRv4_Au5.s27.g10015.t1.
- 1,2-Diacyl-sn-glycerol (1,2-di-(11Z)-octadecenoyl, 18:1(11Z)/18:1(11Z)) + coniferonyl-coa -> Coenzyme A + Triacylglycerol (18:1(11Z)/18:1(11Z)/18:4(5Z,9Z,12Z,15Z)) in the cytosol. acyl-CoA: diacylglycerol acyltransferase (18:4(5Z,9Z,12Z,15Z)), encoded by CRv4_Au5.s1.g1886.t1 or CRv4_Au5.s12.g4218.t1 or CRv4_Au5.s3.g11242.t1.
- H2O + Triacylglycerol (18:1(11Z)/18:1(11Z)/18:4(5Z,9Z,12Z,15Z)) -> 1,2-Diacyl-sn-glycerol (1,2-di-(11Z)-octadecenoyl, 18:1(11Z)/18:1(11Z)) + coniferonic acid (18:4(5Z,9Z,12Z,15Z)) in the cytosol. triacylglycerol acylhydrolase (18:1(11Z)/18:1(11Z)/18:4(5Z,9Z,12Z,15Z)), encoded by CRv4_Au5.s1.g1020.t1 or CRv4_Au5.s1.g2116.t1 or CRv4_Au5.s14.g5292.t1 or CRv4_Au5.s14.g5372.t1 or CRv4_Au5.s2.g9351.t1 or CRv4_Au5.s3.g11014.t1 or CRv4_Au5.s5.g12039.t1 or CRv4_Au5.s6.g12901.t1 or CRv4_Au5.s7.g13939.t1 or CRv4_Au5.s27.g10015.t1.
- 1,2-Diacyl-sn-glycerol (1,2-di-(11Z)-octadecenoyl, 18:1(11Z)/18:1(11Z)) + S-Adenosyl-L-methionine -> 5-Methylthioadenosine + diacylglycerolhomoserine (18:1(11Z)/18:1(11Z)) + H+ in the cytosol. betaine lipid synthase (3-amino-3-carboxypropyltransferase) (18:1(11Z)/18:1(11Z)), encoded by CRv4_Au5.s7.g13919.t1.
- 3 S-Adenosyl-L-methionine + diacylglycerolhomoserine (18:1(11Z)/18:1(11Z)) -> 3 S-Adenosyl-L-homocysteine + diacylglyceryl-N,N,N-trimethylhomoserine (18:1(11Z)/18:1(11Z)) + 3 H+ in the cytosol. betaine lipid synthase (trimethylase) (18:1(11Z)/18:1(11Z)), encoded by CRv4_Au5.s7.g13919.t1.
- 1,2-Diacyl-sn-glycerol (1,2-di-(11Z)-octadecenoyl, 18:1(11Z)/18:1(11Z)) + H2O -> H+ + 1-monoacylglycerol (18:1(11Z)) + octadecenoate (18:1(11Z)) in the cytosol. 1,2-diacyl-sn-glycerol acylhydrolase (18:1(11Z)/18:1(11Z)), encoded by CRv4_Au5.s1.g1020.t1 or CRv4_Au5.s1.g2116.t1 or CRv4_Au5.s14.g5292.t1 or CRv4_Au5.s14.g5372.t1 or CRv4_Au5.s2.g9351.t1 or CRv4_Au5.s3.g11014.t1 or CRv4_Au5.s5.g12039.t1 or CRv4_Au5.s6.g12901.t1 or CRv4_Au5.s7.g13939.t1 or CRv4_Au5.s27.g10015.t1.
- H2O + 1-monoacylglycerol (18:1(11Z)) -> Glycerol + H+ + octadecenoate (18:1(11Z)) in the cytosol. 1-acylglycerol acylhydrolase (18:1(11Z)), encoded by CRv4_Au5.s1.g1537.t1 or CRv4_Au5.s1.g1743.t1.
- 1,2-Diacyl-sn-glycerol (1,2-di-(11Z)-octadecenoyl, 18:1(11Z)/18:1(11Z)) + ATP -> ADP + H+ + 1-(11Z)-octadecenoyl,2-(11Z)-octadecenoyl-sn-glycerol 3-phosphate in the cytosol. diacylglycerol kinase (18:1(11Z)/18:1(11Z)), encoded by CRv4_Au5.s7.g13684.t1.
- H2O + 1-(11Z)-octadecenoyl,2-(11Z)-octadecenoyl-sn-glycerol 3-phosphate -> 1,2-Diacyl-sn-glycerol (1,2-di-(11Z)-octadecenoyl, 18:1(11Z)/18:1(11Z)) + Phosphate in the cytosol. phosphatidate phosphatase (18:1(11Z)/18:1(11Z)), no gene assigned.
- 1,2-Diacyl-sn-glycerol (1,2-di-(11Z)-octadecenoyl, 18:1(11Z)/18:1(11Z)) + 1-(11Z)-octadecenoyl,2-hexadecanoyl-sn-glycerol 3-phosphate -> 1-octadec-11-enoyl-sn-glycerol 3-phosphate + Triacylglycerol (18:1(11Z)/18:1(11Z)/16:0) in the cytosol. phospholipid: diacylglycerol acyltransferase (16:0), encoded by CRv4_Au5.s2.g8928.t1.
- 1-octadec-11-enoyl-sn-glycerol 3-phosphate + Palmitoyl-CoA (n-C16:0CoA) -> Coenzyme A + 1-(11Z)-octadecenoyl,2-hexadecanoyl-sn-glycerol 3-phosphate in the cytosol. 1-octadec-11-enoyl-sn-glycerol 3-phosphate O-acyltransferase (n-C16:0) (CoA substrate), encoded by CRv4_Au5.s2.g9504.t1.
- 1,2-Diacyl-sn-glycerol (1-hexadecanoyl,2-(11Z)-octadecenoyl, 16:0/18:1(11Z)) + 1-(11Z)-octadecenoyl,2-hexadecanoyl-sn-glycerol 3-phosphate -> 1-octadec-11-enoyl-sn-glycerol 3-phosphate + Triacylglycerol (16:0/18:1(11Z)/16:0) in the cytosol. phospholipid: diacylglycerol acyltransferase (16:0), encoded by CRv4_Au5.s2.g8928.t1.
- 1-octadec-11-enoyl-sn-glycerol 3-phosphate + (11Z)-octadecenoyl-coa -> Coenzyme A + 1-(11Z)-octadecenoyl,2-(11Z)-octadecenoyl-sn-glycerol 3-phosphate in the cytosol. 1-octadec-11-enoyl-sn-glycerol 3-phosphate O-acyltransferase ((11Z)-C18:1) (CoA substrate), encoded by CRv4_Au5.s2.g9504.t1.
- 1,2-Diacyl-sn-glycerol (1-hexadecanoyl,2-(11Z)-octadecenoyl, 16:0/18:1(11Z)) + 1-(11Z)-octadecenoyl,2-(11Z)-octadecenoyl-sn-glycerol 3-phosphate -> 1-octadec-11-enoyl-sn-glycerol 3-phosphate + Triacylglycerol (16:0/18:1(11Z)/18:1(11Z)) in the cytosol. phospholipid: diacylglycerol acyltransferase (18:1(11Z)), encoded by CRv4_Au5.s2.g8928.t1.
- 1-octadec-11-enoyl-sn-glycerol 3-phosphate + (9Z)-octadecenoyl-coa -> Coenzyme A + 1-(11Z)-octadecenoyl,2-(9Z)-octadecenoyl-sn-glycerol 3-phosphate in the cytosol. 1-octadec-11-enoyl-sn-glycerol 3-phosphate O-acyltransferase ((9Z)-C18:1) (CoA substrate), encoded by CRv4_Au5.s2.g9504.t1.
- H2O + 1-(11Z)-octadecenoyl,2-(9Z)-octadecenoyl-sn-glycerol 3-phosphate -> 1,2-Diacyl-sn-glycerol (1-(11Z)-octadecenoyl,2-(9Z)-octadecenoyl, 18:1(11Z)/18:1(9Z)) + Phosphate in the cytosol. phosphatidate phosphatase (18:1(11Z)/18:1(9Z)), no gene assigned.
- 1,2-Diacyl-sn-glycerol (1-(11Z)-octadecenoyl,2-(9Z)-octadecenoyl, 18:1(11Z)/18:1(9Z)) + Palmitoyl-CoA (n-C16:0CoA) -> Coenzyme A + Triacylglycerol (18:1(11Z)/18:1(9Z)/16:0) in the cytosol. acyl-CoA: diacylglycerol acyltransferase (16:0), encoded by CRv4_Au5.s1.g1886.t1 or CRv4_Au5.s12.g4218.t1 or CRv4_Au5.s3.g11242.t1.
- H2O + Triacylglycerol (18:1(11Z)/18:1(9Z)/16:0) -> 1,2-Diacyl-sn-glycerol (1-(11Z)-octadecenoyl,2-(9Z)-octadecenoyl, 18:1(11Z)/18:1(9Z)) + H+ + Hexadecanoate (n-C16:0) in the cytosol. triacylglycerol acylhydrolase (18:1(11Z)/18:1(9Z)/16:0), encoded by CRv4_Au5.s1.g1020.t1 or CRv4_Au5.s1.g2116.t1 or CRv4_Au5.s14.g5292.t1 or CRv4_Au5.s14.g5372.t1 or CRv4_Au5.s2.g9351.t1 or CRv4_Au5.s3.g11014.t1 or CRv4_Au5.s5.g12039.t1 or CRv4_Au5.s6.g12901.t1 or CRv4_Au5.s7.g13939.t1 or CRv4_Au5.s27.g10015.t1.
- 1,2-Diacyl-sn-glycerol (1-(11Z)-octadecenoyl,2-(9Z)-octadecenoyl, 18:1(11Z)/18:1(9Z)) + octadecanoyl-coa -> Coenzyme A + Triacylglycerol (18:1(11Z)/18:1(9Z)/18:0) in the cytosol. acyl-CoA: diacylglycerol acyltransferase (18:0), encoded by CRv4_Au5.s1.g1886.t1 or CRv4_Au5.s12.g4218.t1 or CRv4_Au5.s3.g11242.t1.
- H2O + Triacylglycerol (18:1(11Z)/18:1(9Z)/18:0) -> 1,2-Diacyl-sn-glycerol (1-(11Z)-octadecenoyl,2-(9Z)-octadecenoyl, 18:1(11Z)/18:1(9Z)) + H+ + octadecanoate (n-C18:0) in the cytosol. triacylglycerol acylhydrolase (18:1(11Z)/18:1(9Z)/18:0), encoded by CRv4_Au5.s1.g1020.t1 or CRv4_Au5.s1.g2116.t1 or CRv4_Au5.s14.g5292.t1 or CRv4_Au5.s14.g5372.t1 or CRv4_Au5.s2.g9351.t1 or CRv4_Au5.s3.g11014.t1 or CRv4_Au5.s5.g12039.t1 or CRv4_Au5.s6.g12901.t1 or CRv4_Au5.s7.g13939.t1 or CRv4_Au5.s27.g10015.t1.
- 1,2-Diacyl-sn-glycerol (1-(11Z)-octadecenoyl,2-(9Z)-octadecenoyl, 18:1(11Z)/18:1(9Z)) + (11Z)-octadecenoyl-coa -> Coenzyme A + Triacylglycerol (18:1(11Z)/18:1(9Z)/18:1(11Z)) in the cytosol. acyl-CoA: diacylglycerol acyltransferase (18:1(11Z)), encoded by CRv4_Au5.s1.g1886.t1 or CRv4_Au5.s12.g4218.t1 or CRv4_Au5.s3.g11242.t1.
- H2O + Triacylglycerol (18:1(11Z)/18:1(9Z)/18:1(11Z)) -> 1,2-Diacyl-sn-glycerol (1-(11Z)-octadecenoyl,2-(9Z)-octadecenoyl, 18:1(11Z)/18:1(9Z)) + H+ + octadecenoate (18:1(11Z)) in the cytosol. triacylglycerol acylhydrolase (18:1(11Z)/18:1(9Z)/18:1(11Z)), encoded by CRv4_Au5.s1.g1020.t1 or CRv4_Au5.s1.g2116.t1 or CRv4_Au5.s14.g5292.t1 or CRv4_Au5.s14.g5372.t1 or CRv4_Au5.s2.g9351.t1 or CRv4_Au5.s3.g11014.t1 or CRv4_Au5.s5.g12039.t1 or CRv4_Au5.s6.g12901.t1 or CRv4_Au5.s7.g13939.t1 or CRv4_Au5.s27.g10015.t1.
- 1,2-Diacyl-sn-glycerol (1-(11Z)-octadecenoyl,2-(9Z)-octadecenoyl, 18:1(11Z)/18:1(9Z)) + (9Z)-octadecenoyl-coa -> Coenzyme A + Triacylglycerol (18:1(11Z)/18:1(9Z)/18:1(9Z)) in the cytosol. acyl-CoA: diacylglycerol acyltransferase (18:1(9Z)), encoded by CRv4_Au5.s1.g1886.t1 or CRv4_Au5.s12.g4218.t1 or CRv4_Au5.s3.g11242.t1.
- H2O + Triacylglycerol (18:1(11Z)/18:1(9Z)/18:1(9Z)) -> 1,2-Diacyl-sn-glycerol (1-(11Z)-octadecenoyl,2-(9Z)-octadecenoyl, 18:1(11Z)/18:1(9Z)) + H+ + octadecenoate (18:1(9Z)) in the cytosol. triacylglycerol acylhydrolase (18:1(11Z)/18:1(9Z)/18:1(9Z)), encoded by CRv4_Au5.s1.g1020.t1 or CRv4_Au5.s1.g2116.t1 or CRv4_Au5.s14.g5292.t1 or CRv4_Au5.s14.g5372.t1 or CRv4_Au5.s2.g9351.t1 or CRv4_Au5.s3.g11014.t1 or CRv4_Au5.s5.g12039.t1 or CRv4_Au5.s6.g12901.t1 or CRv4_Au5.s7.g13939.t1 or CRv4_Au5.s27.g10015.t1.
- 1,2-Diacyl-sn-glycerol (1-(11Z)-octadecenoyl,2-(9Z)-octadecenoyl, 18:1(11Z)/18:1(9Z)) + pinolenyl-coa -> Coenzyme A + Triacylglycerol (18:1(11Z)/18:1(9Z)/18:3(5Z,9Z,12Z)) in the cytosol. acyl-CoA: diacylglycerol acyltransferase (18:3(5Z,9Z,12Z)), encoded by CRv4_Au5.s1.g1886.t1 or CRv4_Au5.s12.g4218.t1 or CRv4_Au5.s3.g11242.t1.
- H2O + Triacylglycerol (18:1(11Z)/18:1(9Z)/18:3(5Z,9Z,12Z)) -> 1,2-Diacyl-sn-glycerol (1-(11Z)-octadecenoyl,2-(9Z)-octadecenoyl, 18:1(11Z)/18:1(9Z)) + H+ + pinolenic acid (18:3(5Z,9Z,12Z)) in the cytosol. triacylglycerol acylhydrolase (18:1(11Z)/18:1(9Z)/18:3(5Z,9Z,12Z)), encoded by CRv4_Au5.s1.g1020.t1 or CRv4_Au5.s1.g2116.t1 or CRv4_Au5.s14.g5292.t1 or CRv4_Au5.s14.g5372.t1 or CRv4_Au5.s2.g9351.t1 or CRv4_Au5.s3.g11014.t1 or CRv4_Au5.s5.g12039.t1 or CRv4_Au5.s6.g12901.t1 or CRv4_Au5.s7.g13939.t1 or CRv4_Au5.s27.g10015.t1.
- 1,2-Diacyl-sn-glycerol (1-(11Z)-octadecenoyl,2-(9Z)-octadecenoyl, 18:1(11Z)/18:1(9Z)) + coniferonyl-coa -> Coenzyme A + Triacylglycerol (18:1(11Z)/18:1(9Z)/18:4(5Z,9Z,12Z,15Z)) in the cytosol. acyl-CoA: diacylglycerol acyltransferase (18:4(5Z,9Z,12Z,15Z)), encoded by CRv4_Au5.s1.g1886.t1 or CRv4_Au5.s12.g4218.t1 or CRv4_Au5.s3.g11242.t1.
- H2O + Triacylglycerol (18:1(11Z)/18:1(9Z)/18:4(5Z,9Z,12Z,15Z)) -> 1,2-Diacyl-sn-glycerol (1-(11Z)-octadecenoyl,2-(9Z)-octadecenoyl, 18:1(11Z)/18:1(9Z)) + coniferonic acid (18:4(5Z,9Z,12Z,15Z)) in the cytosol. triacylglycerol acylhydrolase (18:1(11Z)/18:1(9Z)/18:4(5Z,9Z,12Z,15Z)), encoded by CRv4_Au5.s1.g1020.t1 or CRv4_Au5.s1.g2116.t1 or CRv4_Au5.s14.g5292.t1 or CRv4_Au5.s14.g5372.t1 or CRv4_Au5.s2.g9351.t1 or CRv4_Au5.s3.g11014.t1 or CRv4_Au5.s5.g12039.t1 or CRv4_Au5.s6.g12901.t1 or CRv4_Au5.s7.g13939.t1 or CRv4_Au5.s27.g10015.t1.
- 1,2-Diacyl-sn-glycerol (1-(11Z)-octadecenoyl,2-(9Z)-octadecenoyl, 18:1(11Z)/18:1(9Z)) + S-Adenosyl-L-methionine -> 5-Methylthioadenosine + diacylglycerolhomoserine (18:1(11Z)/18:1(9Z)) + H+ in the cytosol. betaine lipid synthase (3-amino-3-carboxypropyltransferase) (18:1(11Z)/18:1(9Z)), encoded by CRv4_Au5.s7.g13919.t1.
- 3 S-Adenosyl-L-methionine + diacylglycerolhomoserine (18:1(11Z)/18:1(9Z)) -> 3 S-Adenosyl-L-homocysteine + diacylglyceryl-N,N,N-trimethylhomoserine (18:1(11Z)/18:1(9Z)) + 3 H+ in the cytosol. betaine lipid synthase (trimethylase) (18:1(11Z)/18:1(9Z)), encoded by CRv4_Au5.s7.g13919.t1.
- diacylglyceryl-N,N,N-trimethylhomoserine (18:1(11Z)/18:1(9Z)) + 2 Nicotinamide adenine dinucleotide - reduced + O2 -> diacylglyceryl-N,N,N-trimethylhomoserine (18:1(11Z)/18:2(9Z,12Z)) + 2 H2O + 2 Nicotinamide adenine dinucleotide in the cytosol. oleate desaturase (18:1(11Z)/18:2(9Z,12Z)) (DGTS), encoded by CRv4_Au5.s13.g4859.t1 or CRv4_Au5.s13.g4871.t1 or CRv4_Au5.s17.g7267.t1.
- diacylglyceryl-N,N,N-trimethylhomoserine (18:1(11Z)/18:2(9Z,12Z)) + 2 Nicotinamide adenine dinucleotide - reduced + O2 -> diacylglyceryl-N,N,N-trimethylhomoserine (18:1(11Z)/18:3(5Z,9Z,12Z)) + 2 H2O + 2 Nicotinamide adenine dinucleotide in the cytosol. delta5 desaturase (18:1(11Z)/18:3(5Z,9Z,12Z)) (DGTS), encoded by CRv4_Au5.s10.g712.t1 or CRv4_Au5.s13.g4871.t1 or CRv4_Au5.s17.g7267.t1.
- diacylglyceryl-N,N,N-trimethylhomoserine (18:1(11Z)/18:3(5Z,9Z,12Z)) + 2 Nicotinamide adenine dinucleotide - reduced + O2 -> diacylglyceryl-N,N,N-trimethylhomoserine (18:1(11Z)/18:4(5Z,9Z,12Z,15Z)) + 2 H2O + 2 Nicotinamide adenine dinucleotide in the cytosol. linoleate desaturase (18:1(11Z)/18:4(5Z,9Z,12Z,15Z)) (DGTS), encoded by CRv4_Au5.s1.g1717.t1 or CRv4_Au5.s1.g1718.t1 or CRv4_Au5.s1.g1719.t1 or CRv4_Au5.s13.g4871.t1 or CRv4_Au5.s17.g7267.t1.
- 1,2-Diacyl-sn-glycerol (1-(11Z)-octadecenoyl,2-(9Z)-octadecenoyl, 18:1(11Z)/18:1(9Z)) + H2O -> H+ + 1-monoacylglycerol (18:1(11Z)) + octadecenoate (18:1(9Z)) in the cytosol. 1,2-diacyl-sn-glycerol acylhydrolase (18:1(11Z)/18:1(9Z)), encoded by CRv4_Au5.s1.g1020.t1 or CRv4_Au5.s1.g2116.t1 or CRv4_Au5.s14.g5292.t1 or CRv4_Au5.s14.g5372.t1 or CRv4_Au5.s2.g9351.t1 or CRv4_Au5.s3.g11014.t1 or CRv4_Au5.s5.g12039.t1 or CRv4_Au5.s6.g12901.t1 or CRv4_Au5.s7.g13939.t1 or CRv4_Au5.s27.g10015.t1.
- 1,2-Diacyl-sn-glycerol (1-(11Z)-octadecenoyl,2-(9Z)-octadecenoyl, 18:1(11Z)/18:1(9Z)) + ATP -> ADP + H+ + 1-(11Z)-octadecenoyl,2-(9Z)-octadecenoyl-sn-glycerol 3-phosphate in the cytosol. diacylglycerol kinase (18:1(11Z)/18:1(9Z)), encoded by CRv4_Au5.s7.g13684.t1.
- 1,2-Diacyl-sn-glycerol (1-hexadecanoyl,2-(11Z)-octadecenoyl, 16:0/18:1(11Z)) + 1-(11Z)-octadecenoyl,2-(9Z)-octadecenoyl-sn-glycerol 3-phosphate -> 1-octadec-11-enoyl-sn-glycerol 3-phosphate + Triacylglycerol (16:0/18:1(11Z)/18:1(9Z)) in the cytosol. phospholipid: diacylglycerol acyltransferase (18:1(9Z)), encoded by CRv4_Au5.s2.g8928.t1.
- 1,2-Diacyl-sn-glycerol (1-hexadecanoyl,2-(9Z)-octadecenoyl, 16:0/18:1(9Z)) + 1-(11Z)-octadecenoyl,2-(9Z)-octadecenoyl-sn-glycerol 3-phosphate -> 1-octadec-11-enoyl-sn-glycerol 3-phosphate + Triacylglycerol (16:0/18:1(9Z)/18:1(9Z)) in the cytosol. phospholipid: diacylglycerol acyltransferase (18:1(9Z)), encoded by CRv4_Au5.s2.g8928.t1.
- 1,2-Diacyl-sn-glycerol (1-octadecanoyl,2-(9Z)-octadecenoyl, 18:0/18:1(9Z)) + 1-(11Z)-octadecenoyl,2-(9Z)-octadecenoyl-sn-glycerol 3-phosphate -> 1-octadec-11-enoyl-sn-glycerol 3-phosphate + Triacylglycerol (18:0/18:1(9Z)/18:1(9Z)) in the cytosol. phospholipid: diacylglycerol acyltransferase (18:1(9Z)), encoded by CRv4_Au5.s2.g8928.t1.
- 1,2-Diacyl-sn-glycerol (1,2-di-(11Z)-octadecenoyl, 18:1(11Z)/18:1(11Z)) + 1-(11Z)-octadecenoyl,2-(9Z)-octadecenoyl-sn-glycerol 3-phosphate -> 1-octadec-11-enoyl-sn-glycerol 3-phosphate + Triacylglycerol (18:1(11Z)/18:1(11Z)/18:1(9Z)) in the cytosol. phospholipid: diacylglycerol acyltransferase (18:1(9Z)), encoded by CRv4_Au5.s2.g8928.t1.
- 1,2-Diacyl-sn-glycerol (1-(11Z)-octadecenoyl,2-(9Z)-octadecenoyl, 18:1(11Z)/18:1(9Z)) + 1-(11Z)-octadecenoyl,2-(9Z)-octadecenoyl-sn-glycerol 3-phosphate -> 1-octadec-11-enoyl-sn-glycerol 3-phosphate + Triacylglycerol (18:1(11Z)/18:1(9Z)/18:1(9Z)) in the cytosol. phospholipid: diacylglycerol acyltransferase (18:1(9Z)), encoded by CRv4_Au5.s2.g8928.t1.
- 1,2-Diacyl-sn-glycerol (1-(9Z)-octadecenoyl,2-(11Z)-octadecenoyl, 18:1(9Z)/18:1(11Z)) + 1-(11Z)-octadecenoyl,2-(9Z)-octadecenoyl-sn-glycerol 3-phosphate -> 1-octadec-11-enoyl-sn-glycerol 3-phosphate + Triacylglycerol (18:1(9Z)/18:1(11Z)/18:1(9Z)) in the cytosol. phospholipid: diacylglycerol acyltransferase (18:1(9Z)), encoded by CRv4_Au5.s2.g8928.t1.
- H2O + Triacylglycerol (18:1(9Z)/18:1(11Z)/18:1(9Z)) -> 1,2-Diacyl-sn-glycerol (1-(9Z)-octadecenoyl,2-(11Z)-octadecenoyl, 18:1(9Z)/18:1(11Z)) + H+ + octadecenoate (18:1(9Z)) in the cytosol. triacylglycerol acylhydrolase (18:1(9Z)/18:1(11Z)/18:1(9Z)), encoded by CRv4_Au5.s1.g1020.t1 or CRv4_Au5.s1.g2116.t1 or CRv4_Au5.s14.g5292.t1 or CRv4_Au5.s14.g5372.t1 or CRv4_Au5.s2.g9351.t1 or CRv4_Au5.s3.g11014.t1 or CRv4_Au5.s5.g12039.t1 or CRv4_Au5.s6.g12901.t1 or CRv4_Au5.s7.g13939.t1 or CRv4_Au5.s27.g10015.t1.
- 1,2-Diacyl-sn-glycerol (1-(9Z)-octadecenoyl,2-(11Z)-octadecenoyl, 18:1(9Z)/18:1(11Z)) + Palmitoyl-CoA (n-C16:0CoA) -> Coenzyme A + Triacylglycerol (18:1(9Z)/18:1(11Z)/16:0) in the cytosol. acyl-CoA: diacylglycerol acyltransferase (16:0), encoded by CRv4_Au5.s1.g1886.t1 or CRv4_Au5.s12.g4218.t1 or CRv4_Au5.s3.g11242.t1.
- H2O + Triacylglycerol (18:1(9Z)/18:1(11Z)/16:0) -> 1,2-Diacyl-sn-glycerol (1-(9Z)-octadecenoyl,2-(11Z)-octadecenoyl, 18:1(9Z)/18:1(11Z)) + H+ + Hexadecanoate (n-C16:0) in the cytosol. triacylglycerol acylhydrolase (18:1(9Z)/18:1(11Z)/16:0), encoded by CRv4_Au5.s1.g1020.t1 or CRv4_Au5.s1.g2116.t1 or CRv4_Au5.s14.g5292.t1 or CRv4_Au5.s14.g5372.t1 or CRv4_Au5.s2.g9351.t1 or CRv4_Au5.s3.g11014.t1 or CRv4_Au5.s5.g12039.t1 or CRv4_Au5.s6.g12901.t1 or CRv4_Au5.s7.g13939.t1 or CRv4_Au5.s27.g10015.t1.
- 1,2-Diacyl-sn-glycerol (1-(9Z)-octadecenoyl,2-(11Z)-octadecenoyl, 18:1(9Z)/18:1(11Z)) + octadecanoyl-coa -> Coenzyme A + Triacylglycerol (18:1(9Z)/18:1(11Z)/18:0) in the cytosol. acyl-CoA: diacylglycerol acyltransferase (18:0), encoded by CRv4_Au5.s1.g1886.t1 or CRv4_Au5.s12.g4218.t1 or CRv4_Au5.s3.g11242.t1.
- H2O + Triacylglycerol (18:1(9Z)/18:1(11Z)/18:0) -> 1,2-Diacyl-sn-glycerol (1-(9Z)-octadecenoyl,2-(11Z)-octadecenoyl, 18:1(9Z)/18:1(11Z)) + H+ + octadecanoate (n-C18:0) in the cytosol. triacylglycerol acylhydrolase (18:1(9Z)/18:1(11Z)/18:0), encoded by CRv4_Au5.s1.g1020.t1 or CRv4_Au5.s1.g2116.t1 or CRv4_Au5.s14.g5292.t1 or CRv4_Au5.s14.g5372.t1 or CRv4_Au5.s2.g9351.t1 or CRv4_Au5.s3.g11014.t1 or CRv4_Au5.s5.g12039.t1 or CRv4_Au5.s6.g12901.t1 or CRv4_Au5.s7.g13939.t1 or CRv4_Au5.s27.g10015.t1.
- 1,2-Diacyl-sn-glycerol (1-(9Z)-octadecenoyl,2-(11Z)-octadecenoyl, 18:1(9Z)/18:1(11Z)) + (11Z)-octadecenoyl-coa -> Coenzyme A + Triacylglycerol (18:1(9Z)/18:1(11Z)/18:1(11Z)) in the cytosol. acyl-CoA: diacylglycerol acyltransferase (18:1(11Z)), encoded by CRv4_Au5.s1.g1886.t1 or CRv4_Au5.s12.g4218.t1 or CRv4_Au5.s3.g11242.t1.
- H2O + Triacylglycerol (18:1(9Z)/18:1(11Z)/18:1(11Z)) -> 1,2-Diacyl-sn-glycerol (1-(9Z)-octadecenoyl,2-(11Z)-octadecenoyl, 18:1(9Z)/18:1(11Z)) + H+ + octadecenoate (18:1(11Z)) in the cytosol. triacylglycerol acylhydrolase (18:1(9Z)/18:1(11Z)/18:1(11Z)), encoded by CRv4_Au5.s1.g1020.t1 or CRv4_Au5.s1.g2116.t1 or CRv4_Au5.s14.g5292.t1 or CRv4_Au5.s14.g5372.t1 or CRv4_Au5.s2.g9351.t1 or CRv4_Au5.s3.g11014.t1 or CRv4_Au5.s5.g12039.t1 or CRv4_Au5.s6.g12901.t1 or CRv4_Au5.s7.g13939.t1 or CRv4_Au5.s27.g10015.t1.
- 1,2-Diacyl-sn-glycerol (1-(9Z)-octadecenoyl,2-(11Z)-octadecenoyl, 18:1(9Z)/18:1(11Z)) + (9Z)-octadecenoyl-coa -> Coenzyme A + Triacylglycerol (18:1(9Z)/18:1(11Z)/18:1(9Z)) in the cytosol. acyl-CoA: diacylglycerol acyltransferase (18:1(9Z)), encoded by CRv4_Au5.s1.g1886.t1 or CRv4_Au5.s12.g4218.t1 or CRv4_Au5.s3.g11242.t1.
- 1,2-Diacyl-sn-glycerol (1-(9Z)-octadecenoyl,2-(11Z)-octadecenoyl, 18:1(9Z)/18:1(11Z)) + pinolenyl-coa -> Coenzyme A + Triacylglycerol (18:1(9Z)/18:1(11Z)/18:3(5Z,9Z,12Z)) in the cytosol. acyl-CoA: diacylglycerol acyltransferase (18:3(5Z,9Z,12Z)), encoded by CRv4_Au5.s1.g1886.t1 or CRv4_Au5.s12.g4218.t1 or CRv4_Au5.s3.g11242.t1.
- H2O + Triacylglycerol (18:1(9Z)/18:1(11Z)/18:3(5Z,9Z,12Z)) -> 1,2-Diacyl-sn-glycerol (1-(9Z)-octadecenoyl,2-(11Z)-octadecenoyl, 18:1(9Z)/18:1(11Z)) + H+ + pinolenic acid (18:3(5Z,9Z,12Z)) in the cytosol. triacylglycerol acylhydrolase (18:1(9Z)/18:1(11Z)/18:3(5Z,9Z,12Z)), encoded by CRv4_Au5.s1.g1020.t1 or CRv4_Au5.s1.g2116.t1 or CRv4_Au5.s14.g5292.t1 or CRv4_Au5.s14.g5372.t1 or CRv4_Au5.s2.g9351.t1 or CRv4_Au5.s3.g11014.t1 or CRv4_Au5.s5.g12039.t1 or CRv4_Au5.s6.g12901.t1 or CRv4_Au5.s7.g13939.t1 or CRv4_Au5.s27.g10015.t1.
- 1,2-Diacyl-sn-glycerol (1-(9Z)-octadecenoyl,2-(11Z)-octadecenoyl, 18:1(9Z)/18:1(11Z)) + coniferonyl-coa -> Coenzyme A + Triacylglycerol (18:1(9Z)/18:1(11Z)/18:4(5Z,9Z,12Z,15Z)) in the cytosol. acyl-CoA: diacylglycerol acyltransferase (18:4(5Z,9Z,12Z,15Z)), encoded by CRv4_Au5.s1.g1886.t1 or CRv4_Au5.s12.g4218.t1 or CRv4_Au5.s3.g11242.t1.
- H2O + Triacylglycerol (18:1(9Z)/18:1(11Z)/18:4(5Z,9Z,12Z,15Z)) -> 1,2-Diacyl-sn-glycerol (1-(9Z)-octadecenoyl,2-(11Z)-octadecenoyl, 18:1(9Z)/18:1(11Z)) + coniferonic acid (18:4(5Z,9Z,12Z,15Z)) in the cytosol. triacylglycerol acylhydrolase (18:1(9Z)/18:1(11Z)/18:4(5Z,9Z,12Z,15Z)), encoded by CRv4_Au5.s1.g1020.t1 or CRv4_Au5.s1.g2116.t1 or CRv4_Au5.s14.g5292.t1 or CRv4_Au5.s14.g5372.t1 or CRv4_Au5.s2.g9351.t1 or CRv4_Au5.s3.g11014.t1 or CRv4_Au5.s5.g12039.t1 or CRv4_Au5.s6.g12901.t1 or CRv4_Au5.s7.g13939.t1 or CRv4_Au5.s27.g10015.t1.
- 1,2-Diacyl-sn-glycerol (1-(9Z)-octadecenoyl,2-(11Z)-octadecenoyl, 18:1(9Z)/18:1(11Z)) + S-Adenosyl-L-methionine -> 5-Methylthioadenosine + diacylglycerolhomoserine (18:1(9Z)/18:1(11Z)) + H+ in the cytosol. betaine lipid synthase (3-amino-3-carboxypropyltransferase) (18:1(9Z)/18:1(11Z)), encoded by CRv4_Au5.s7.g13919.t1.
- 3 S-Adenosyl-L-methionine + diacylglycerolhomoserine (18:1(9Z)/18:1(11Z)) -> 3 S-Adenosyl-L-homocysteine + diacylglyceryl-N,N,N-trimethylhomoserine (18:1(9Z)/18:1(11Z)) + 3 H+ in the cytosol. betaine lipid synthase (trimethylase) (18:1(9Z)/18:1(11Z)), encoded by CRv4_Au5.s7.g13919.t1.
- diacylglyceryl-N,N,N-trimethylhomoserine (18:1(9Z)/18:1(11Z)) + 2 Nicotinamide adenine dinucleotide - reduced + O2 -> diacylglyceryl-N,N,N-trimethylhomoserine (18:2(9Z,12Z)/18:1(11Z)) + 2 H2O + 2 Nicotinamide adenine dinucleotide in the cytosol. oleate desaturase (18:2(9Z,12Z)/18:1(11Z)), encoded by CRv4_Au5.s13.g4859.t1 or CRv4_Au5.s13.g4871.t1 or CRv4_Au5.s17.g7267.t1.
- diacylglyceryl-N,N,N-trimethylhomoserine (18:2(9Z,12Z)/18:1(11Z)) + 2 Nicotinamide adenine dinucleotide - reduced + O2 -> diacylglyceryl-N,N,N-trimethylhomoserine (18:3(9Z,12Z,15Z)/18:1(11Z)) + 2 H2O + 2 Nicotinamide adenine dinucleotide in the cytosol. linoleate desaturase (18:3(9Z,12Z,15Z)/18:1(11Z)), encoded by CRv4_Au5.s1.g1717.t1 or CRv4_Au5.s1.g1718.t1 or CRv4_Au5.s1.g1719.t1 or CRv4_Au5.s13.g4871.t1 or CRv4_Au5.s17.g7267.t1.
- 1,2-Diacyl-sn-glycerol (1-(9Z)-octadecenoyl,2-(11Z)-octadecenoyl, 18:1(9Z)/18:1(11Z)) + H2O -> H+ + 1-monoacylglycerol (18:1(9Z)) + octadecenoate (18:1(11Z)) in the cytosol. 1,2-diacyl-sn-glycerol acylhydrolase (18:1(9Z)/18:1(11Z)), encoded by CRv4_Au5.s1.g1020.t1 or CRv4_Au5.s1.g2116.t1 or CRv4_Au5.s14.g5292.t1 or CRv4_Au5.s14.g5372.t1 or CRv4_Au5.s2.g9351.t1 or CRv4_Au5.s3.g11014.t1 or CRv4_Au5.s5.g12039.t1 or CRv4_Au5.s6.g12901.t1 or CRv4_Au5.s7.g13939.t1 or CRv4_Au5.s27.g10015.t1.
- H2O + 1-monoacylglycerol (18:1(9Z)) -> Glycerol + H+ + octadecenoate (18:1(9Z)) in the cytosol. 1-acylglycerol acylhydrolase (18:1(9Z)), encoded by CRv4_Au5.s1.g1537.t1 or CRv4_Au5.s1.g1743.t1.
- 1,2-Diacyl-sn-glycerol (1-(9Z)-octadecenoyl,2-(11Z)-octadecenoyl, 18:1(9Z)/18:1(11Z)) + ATP -> ADP + H+ + 1-(9Z)-octadecenoyl,2-(11Z)-octadecenoyl-sn-glycerol 3-phosphate in the cytosol. diacylglycerol kinase (18:1(9Z)/18:1(11Z)), encoded by CRv4_Au5.s7.g13684.t1.
- H2O + 1-(9Z)-octadecenoyl,2-(11Z)-octadecenoyl-sn-glycerol 3-phosphate -> 1,2-Diacyl-sn-glycerol (1-(9Z)-octadecenoyl,2-(11Z)-octadecenoyl, 18:1(9Z)/18:1(11Z)) + Phosphate in the cytosol. phosphatidate phosphatase (18:1(9Z)/18:1(11Z)), no gene assigned.
- 1,2-Diacyl-sn-glycerol (1-(9Z)-octadecenoyl,2-(11Z)-octadecenoyl, 18:1(9Z)/18:1(11Z)) + 1-(11Z)-octadecenoyl,2-hexadecanoyl-sn-glycerol 3-phosphate -> 1-octadec-11-enoyl-sn-glycerol 3-phosphate + Triacylglycerol (18:1(9Z)/18:1(11Z)/16:0) in the cytosol. phospholipid: diacylglycerol acyltransferase (16:0), encoded by CRv4_Au5.s2.g8928.t1.
- 1,2-Diacyl-sn-glycerol (1-(9Z)-octadecenoyl,2-(11Z)-octadecenoyl, 18:1(9Z)/18:1(11Z)) + 1-(9Z)-octadecenoyl,2-hexadecanoyl-sn-glycerol 3-phosphate -> 1-octadec-9-enoyl-sn-glycerol 3-phosphate + Triacylglycerol (18:1(9Z)/18:1(11Z)/16:0) in the cytosol. phospholipid: diacylglycerol acyltransferase (16:0), encoded by CRv4_Au5.s2.g8928.t1.
- 1-octadec-9-enoyl-sn-glycerol 3-phosphate + Palmitoyl-CoA (n-C16:0CoA) -> Coenzyme A + 1-(9Z)-octadecenoyl,2-hexadecanoyl-sn-glycerol 3-phosphate in the cytosol. 1-octadec-9-enoyl-sn-glycerol 3-phosphateO-acyltransferase (n-C16:0) (CoA substrate), encoded by CRv4_Au5.s2.g9504.t1.
- 1,2-Diacyl-sn-glycerol (1-hexadecanoyl,2-(11Z)-octadecenoyl, 16:0/18:1(11Z)) + 1-(9Z)-octadecenoyl,2-hexadecanoyl-sn-glycerol 3-phosphate -> 1-octadec-9-enoyl-sn-glycerol 3-phosphate + Triacylglycerol (16:0/18:1(11Z)/16:0) in the cytosol. phospholipid: diacylglycerol acyltransferase (16:0), encoded by CRv4_Au5.s2.g8928.t1.
- 1-octadec-9-enoyl-sn-glycerol 3-phosphate + (11Z)-octadecenoyl-coa -> Coenzyme A + 1-(9Z)-octadecenoyl,2-(11Z)-octadecenoyl-sn-glycerol 3-phosphate in the cytosol. 1-octadec-9-enoyl-sn-glycerol 3-phosphateO-acyltransferase ((11Z)-C18:1) (CoA substrate), encoded by CRv4_Au5.s2.g9504.t1.
- 1,2-Diacyl-sn-glycerol (1-hexadecanoyl,2-(11Z)-octadecenoyl, 16:0/18:1(11Z)) + 1-(9Z)-octadecenoyl,2-(11Z)-octadecenoyl-sn-glycerol 3-phosphate -> 1-octadec-9-enoyl-sn-glycerol 3-phosphate + Triacylglycerol (16:0/18:1(11Z)/18:1(11Z)) in the cytosol. phospholipid: diacylglycerol acyltransferase (18:1(11Z)), encoded by CRv4_Au5.s2.g8928.t1.
- 1-octadec-9-enoyl-sn-glycerol 3-phosphate + (9Z)-octadecenoyl-coa -> Coenzyme A + 1,2-di-(9Z)-octadecenoyl-sn-glycerol 3-phosphate in the cytosol. 1-octadec-9-enoyl-sn-glycerol 3-phosphateO-acyltransferase ((9Z)-C18:1) (CoA substrate), encoded by CRv4_Au5.s2.g9504.t1.
- H2O + 1,2-di-(9Z)-octadecenoyl-sn-glycerol 3-phosphate -> 1,2-Diacyl-sn-glycerol (1,2-di-(9Z)-octadecenoyl, 18:1(9Z)/18:1(9Z)) + Phosphate in the cytosol. phosphatidate phosphatase (18:1(9Z)/18:1(9Z)), no gene assigned.
- 1,2-Diacyl-sn-glycerol (1,2-di-(9Z)-octadecenoyl, 18:1(9Z)/18:1(9Z)) + Palmitoyl-CoA (n-C16:0CoA) -> Coenzyme A + Triacylglycerol (18:1(9Z)/18:1(9Z)/16:0) in the cytosol. acyl-CoA: diacylglycerol acyltransferase (16:0), encoded by CRv4_Au5.s1.g1886.t1 or CRv4_Au5.s12.g4218.t1 or CRv4_Au5.s3.g11242.t1.
- H2O + Triacylglycerol (18:1(9Z)/18:1(9Z)/16:0) -> 1,2-Diacyl-sn-glycerol (1,2-di-(9Z)-octadecenoyl, 18:1(9Z)/18:1(9Z)) + H+ + Hexadecanoate (n-C16:0) in the cytosol. triacylglycerol acylhydrolase (18:1(9Z)/18:1(9Z)/16:0), encoded by CRv4_Au5.s1.g1020.t1 or CRv4_Au5.s1.g2116.t1 or CRv4_Au5.s14.g5292.t1 or CRv4_Au5.s14.g5372.t1 or CRv4_Au5.s2.g9351.t1 or CRv4_Au5.s3.g11014.t1 or CRv4_Au5.s5.g12039.t1 or CRv4_Au5.s6.g12901.t1 or CRv4_Au5.s7.g13939.t1 or CRv4_Au5.s27.g10015.t1.
- 1,2-Diacyl-sn-glycerol (1,2-di-(9Z)-octadecenoyl, 18:1(9Z)/18:1(9Z)) + octadecanoyl-coa -> Coenzyme A + Triacylglycerol (18:1(9Z)/18:1(9Z)/18:0) in the cytosol. acyl-CoA: diacylglycerol acyltransferase (18:0), encoded by CRv4_Au5.s1.g1886.t1 or CRv4_Au5.s12.g4218.t1 or CRv4_Au5.s3.g11242.t1.
- H2O + Triacylglycerol (18:1(9Z)/18:1(9Z)/18:0) -> 1,2-Diacyl-sn-glycerol (1,2-di-(9Z)-octadecenoyl, 18:1(9Z)/18:1(9Z)) + H+ + octadecanoate (n-C18:0) in the cytosol. triacylglycerol acylhydrolase (18:1(9Z)/18:1(9Z)/18:0), encoded by CRv4_Au5.s1.g1020.t1 or CRv4_Au5.s1.g2116.t1 or CRv4_Au5.s14.g5292.t1 or CRv4_Au5.s14.g5372.t1 or CRv4_Au5.s2.g9351.t1 or CRv4_Au5.s3.g11014.t1 or CRv4_Au5.s5.g12039.t1 or CRv4_Au5.s6.g12901.t1 or CRv4_Au5.s7.g13939.t1 or CRv4_Au5.s27.g10015.t1.
- 1,2-Diacyl-sn-glycerol (1,2-di-(9Z)-octadecenoyl, 18:1(9Z)/18:1(9Z)) + (11Z)-octadecenoyl-coa -> Coenzyme A + Triacylglycerol (18:1(9Z)/18:1(9Z)/18:1(11Z)) in the cytosol. acyl-CoA: diacylglycerol acyltransferase (18:1(11Z)), encoded by CRv4_Au5.s1.g1886.t1 or CRv4_Au5.s12.g4218.t1 or CRv4_Au5.s3.g11242.t1.
- H2O + Triacylglycerol (18:1(9Z)/18:1(9Z)/18:1(11Z)) -> 1,2-Diacyl-sn-glycerol (1,2-di-(9Z)-octadecenoyl, 18:1(9Z)/18:1(9Z)) + H+ + octadecenoate (18:1(11Z)) in the cytosol. triacylglycerol acylhydrolase (18:1(9Z)/18:1(9Z)/18:1(11Z)), encoded by CRv4_Au5.s1.g1020.t1 or CRv4_Au5.s1.g2116.t1 or CRv4_Au5.s14.g5292.t1 or CRv4_Au5.s14.g5372.t1 or CRv4_Au5.s2.g9351.t1 or CRv4_Au5.s3.g11014.t1 or CRv4_Au5.s5.g12039.t1 or CRv4_Au5.s6.g12901.t1 or CRv4_Au5.s7.g13939.t1 or CRv4_Au5.s27.g10015.t1.
- 1,2-Diacyl-sn-glycerol (1,2-di-(9Z)-octadecenoyl, 18:1(9Z)/18:1(9Z)) + (9Z)-octadecenoyl-coa -> Coenzyme A + Triacylglycerol (18:1(9Z)/18:1(9Z)/18:1(9Z)) in the cytosol. acyl-CoA: diacylglycerol acyltransferase (18:1(9Z)), encoded by CRv4_Au5.s1.g1886.t1 or CRv4_Au5.s12.g4218.t1 or CRv4_Au5.s3.g11242.t1.
- H2O + Triacylglycerol (18:1(9Z)/18:1(9Z)/18:1(9Z)) -> 1,2-Diacyl-sn-glycerol (1,2-di-(9Z)-octadecenoyl, 18:1(9Z)/18:1(9Z)) + H+ + octadecenoate (18:1(9Z)) in the cytosol. triacylglycerol acylhydrolase (18:1(9Z)/18:1(9Z)/18:1(9Z)), encoded by CRv4_Au5.s1.g1020.t1 or CRv4_Au5.s1.g2116.t1 or CRv4_Au5.s14.g5292.t1 or CRv4_Au5.s14.g5372.t1 or CRv4_Au5.s2.g9351.t1 or CRv4_Au5.s3.g11014.t1 or CRv4_Au5.s5.g12039.t1 or CRv4_Au5.s6.g12901.t1 or CRv4_Au5.s7.g13939.t1 or CRv4_Au5.s27.g10015.t1.
- 1,2-Diacyl-sn-glycerol (1,2-di-(9Z)-octadecenoyl, 18:1(9Z)/18:1(9Z)) + pinolenyl-coa -> Coenzyme A + Triacylglycerol (18:1(9Z)/18:1(9Z)/18:3(5Z,9Z,12Z)) in the cytosol. acyl-CoA: diacylglycerol acyltransferase (18:3(5Z,9Z,12Z)), encoded by CRv4_Au5.s1.g1886.t1 or CRv4_Au5.s12.g4218.t1 or CRv4_Au5.s3.g11242.t1.
- H2O + Triacylglycerol (18:1(9Z)/18:1(9Z)/18:3(5Z,9Z,12Z)) -> 1,2-Diacyl-sn-glycerol (1,2-di-(9Z)-octadecenoyl, 18:1(9Z)/18:1(9Z)) + H+ + pinolenic acid (18:3(5Z,9Z,12Z)) in the cytosol. triacylglycerol acylhydrolase (18:1(9Z)/18:1(9Z)/18:3(5Z,9Z,12Z)), encoded by CRv4_Au5.s1.g1020.t1 or CRv4_Au5.s1.g2116.t1 or CRv4_Au5.s14.g5292.t1 or CRv4_Au5.s14.g5372.t1 or CRv4_Au5.s2.g9351.t1 or CRv4_Au5.s3.g11014.t1 or CRv4_Au5.s5.g12039.t1 or CRv4_Au5.s6.g12901.t1 or CRv4_Au5.s7.g13939.t1 or CRv4_Au5.s27.g10015.t1.
- 1,2-Diacyl-sn-glycerol (1,2-di-(9Z)-octadecenoyl, 18:1(9Z)/18:1(9Z)) + coniferonyl-coa -> Coenzyme A + Triacylglycerol (18:1(9Z)/18:1(9Z)/18:4(5Z,9Z,12Z,15Z)) in the cytosol. acyl-CoA: diacylglycerol acyltransferase (18:4(5Z,9Z,12Z,15Z)), encoded by CRv4_Au5.s1.g1886.t1 or CRv4_Au5.s12.g4218.t1 or CRv4_Au5.s3.g11242.t1.